Methylglyoxal Metabolism in an organism or community that the file does not name
Subsystem of ModelinRefCondition_pgp184_6_9_12_15_c (bgoli/cbmpy-dev), a genome-scale metabolic model of an organism or community that the file does not name. It holds 3 reactions.
The model file names no subsystems; reactions are grouped by the subsystem or pathway that their identifiers have in BiGG, VMH, KEGG or MetaCyc, so a group may be only a fragment of its pathway.

- Dihydroxyacetone phosphate -> Phosphate + Methylglyoxal in the cytosol. methylglyoxal synthase (EC 4.2.3.3), no gene assigned.
- Reduced glutathione + Methylglyoxal <-> (R)-S-Lactoylglutathione in the cytosol. lactoylglutathione lyase (EC 4.4.1.5), no gene assigned.
- H2O + (R)-S-Lactoylglutathione -> H+ + Reduced glutathione + D-Lactate in the cytosol. hydroxyacylglutathione hydrolase (EC 3.1.2.6), no gene assigned.